One subsystem of Hyphomicrobium-nitrativorans (paromita98/RECONSTRUCTION-OF-GENOME-SCALE-METABOLIC-MODEL), a genome-scale metabolic model of Hyphomicrobium nitrativorans: 4 reactions and 1 gene.

1. zeaxanthin,NADH:oxygen oxidoreductase, EC 1.14.15.21, 1.14.13.90
   H+ + O2 + NADH + Zeaxanthin → H2O + NAD + Antheraxanthin  (cytosol)
   Genes: NC_022997_1_3427673_3426570

2. zeaxanthin,NADH:oxygen oxidoreductase, EC 1.14.15.21, 1.14.13.90
   H+ + O2 + NADH + Antheraxanthin → H2O + NAD + Violaxanthin  (cytosol)
   Genes: NC_022997_1_3427673_3426570

3. zeaxanthin,NAD(P)H:oxygen oxidoreductase, EC 1.14.15.21, 1.14.13.90
   H+ + O2 + NADPH + Antheraxanthin → H2O + NADP + Violaxanthin  (cytosol)
   Genes: NC_022997_1_3427673_3426570

4. zeaxanthin,NADPH:oxygen oxidoreductase, EC 1.14.15.21, 1.14.13.90
   H+ + O2 + NADPH + Zeaxanthin → H2O + NADP + Antheraxanthin  (cytosol)
   Genes: NC_022997_1_3427673_3426570

Subsystem: violaxanthin, antheraxanthin and zeaxanthin interconversion